# Cardiolipin Biosynthesis CL(16:0/22:5(4Z,7Z,10Z,13Z,16Z)/16:1(9Z)/22:5(4Z,7Z,10Z,13Z,16Z)) (SMP0068800, PW069813)

Organism: Mus musculus
Category: Metabolite Pathway / Metabolic
Propagated by homology from SMP0027351

## Summary
Cardiolipin (CL) is an important component of the inner mitochondrial membrane where it constitutes about 20% of the total lipid composition. It is essential for the optimal function of numerous enzymes that are involved in mitochondrial energy metabolism (Wikipedia). Cardiolipin biosynthesis occurs mainly in the mitochondria, but there also exists an alternative synthesis route for CDP-diacylglycerol that takes place in the endoplasmic reticulum. This second route may supplement this pathway. All membrane-localized enzymes are coloured dark green in the image. First, dihydroxyacetone phosphate (or glycerone phosphate) from glycolysis is used by the cytosolic enzyme glycerol-3-phosphate dehydrogenase [NAD(+)] to synthesize sn-glycerol 3-phosphate. Second, the mitochondrial outer membrane enzyme glycerol-3-phosphate acyltransferase esterifies an acyl-group to the sn-1 position of sn-glycerol 3-phosphate to form 1-acyl-sn-glycerol 3-phosphate (lysophosphatidic acid or LPA). Third, the enzyme 1-acyl-sn-glycerol-3-phosphate acyltransferase converts LPA into phosphatidic acid (PA or 1,2-diacyl-sn-glycerol 3-phosphate) by esterifying an acyl-group to the sn-2 position of the glycerol backbone. PA is then transferred to the inner mitochondrial membrane to continue cardiolipin synthesis. Fourth, magnesium-dependent phosphatidate cytidylyltransferase catalyzes the conversion of PA into CDP-diacylglycerol. Fifth, CDP-diacylglycerol--glycerol-3-phosphate 3-phosphatidyltransferase synthesizes phosphatidylglycerophosphate (PGP). Sixth, phosphatidylglycerophosphatase and protein-tyrosine phosphatase dephosphorylates PGP to form phosphatidylglycerol (PG). Last, cardiolipin synthase catalyzes the synthesis of cardiolipin by transferring a phosphatidyl group from a second CDP-diacylglycerol to PG. It requires a divalent metal cation cofactor.

## Proteins
Glycerol-3-phosphate acyltransferase 1, mitochondrial (Gpam, Q61586); Phosphatidylglycerophosphatase and protein-tyrosine phosphatase 1 (Ptpmt1, Q66GT5); CDP-diacylglycerol--glycerol-3-phosphate 3-phosphatidyltransferase, mitochondrial (Pgs1, Q8BHF7); Phosphatidate cytidylyltransferase 2 (Cds2, Q99L43); 1-acyl-sn-glycerol-3-phosphate acyltransferase epsilon (Agpat5, Q9D1E8); Cardiolipin synthase (CMP-forming) (Crls1, Q80ZM8); Glycerol-3-phosphate dehydrogenase [NAD(+)], cytoplasmic (Gpd1, P13707)

## Metabolites
CDP-DG(16:0/22:5(4Z,7Z,10Z,13Z,16Z)); CDP-DG(16:1(9Z)/22:5(4Z,7Z,10Z,13Z,16Z)); CL(16:0/22:5(4Z,7Z,10Z,13Z,16Z)/16:1(9Z)/22:5(4Z,7Z,10Z,13Z,16Z)); Coenzyme A; Cytidine monophosphate; Cytidine triphosphate; Dihydroxyacetone phosphate; Glycerol 3-phosphate; Hydrogen Ion; LPA(16:0/0:0); NAD; NADH; Osbondoyl-CoA; PA(16:0/22:5(4Z,7Z,10Z,13Z,16Z)); PG(16:0/22:5(4Z,7Z,10Z,13Z,16Z)); PGP(16:0/22:5(4Z,7Z,10Z,13Z,16Z)); Palmityl-CoA; Phosphate; Pyrophosphate; Water

## Steps
1. NADH + Dihydroxyacetone phosphate + Hydrogen Ion => NAD + Glycerol 3-phosphate; enzyme: Glycerol-3-phosphate dehydrogenase [NAD(+)], cytoplasmic (Gpd1)
2. Palmityl-CoA + Glycerol 3-phosphate => Coenzyme A + LPA(16:0/0:0); enzyme: Glycerol-3-phosphate acyltransferase 1, mitochondrial (Gpam)
3. Osbondoyl-CoA + LPA(16:0/0:0) => Coenzyme A + PA(16:0/22:5(4Z,7Z,10Z,13Z,16Z)); enzyme: 1-acyl-sn-glycerol-3-phosphate acyltransferase epsilon (Agpat5)
4. Transport: PA(16:0/22:5(4Z,7Z,10Z,13Z,16Z)) [Mitochondrial Outer Membrane] => PA(16:0/22:5(4Z,7Z,10Z,13Z,16Z)) [Mitochondrial Inner Membrane]
5. PA(16:0/22:5(4Z,7Z,10Z,13Z,16Z)) + Cytidine triphosphate => CDP-DG(16:0/22:5(4Z,7Z,10Z,13Z,16Z)) + Pyrophosphate; enzyme: Phosphatidate cytidylyltransferase 2 (Cds2); EC 2.7.7.41
6. CDP-DG(16:0/22:5(4Z,7Z,10Z,13Z,16Z)) + Glycerol 3-phosphate => Cytidine monophosphate + PGP(16:0/22:5(4Z,7Z,10Z,13Z,16Z)); enzyme: CDP-diacylglycerol--glycerol-3-phosphate 3-phosphatidyltransferase, mitochondrial (Pgs1); EC 2.7.8.5
7. Water + PGP(16:0/22:5(4Z,7Z,10Z,13Z,16Z)) => PG(16:0/22:5(4Z,7Z,10Z,13Z,16Z)) + Phosphate; enzyme: Phosphatidylglycerophosphatase and protein-tyrosine phosphatase 1 (Ptpmt1)
8. PG(16:0/22:5(4Z,7Z,10Z,13Z,16Z)) + CDP-DG(16:1(9Z)/22:5(4Z,7Z,10Z,13Z,16Z)) => Cytidine monophosphate + CL(16:0/22:5(4Z,7Z,10Z,13Z,16Z)/16:1(9Z)/22:5(4Z,7Z,10Z,13Z,16Z)); enzyme: Cardiolipin synthase (CMP-forming) (Crls1)

## Linked pathways
Glycolysis via Dihydroxyacetone phosphate

## References
PMID 22409430